The Consensus Genome-Scale Metabolic Model of Yeast (hongzhonglu/digital_cell_course): Alanine, aspartate and glutamate metabolism
Organism: Saccharomyces cerevisiae S288C
17 reactions and 19 genes.

1. 1-pyrroline-5-carboxylate dehydrogenase, EC 1.2.1.88
   1-pyrroline-5-carboxylate + 2 H2O + NAD → H+ + L-glutamate + NADH  (mitochondrion)
   Genes: PUT2
   Evidence: PMID 387737
   KEGG R00707; MetaNetX MNXR102301
   Note: rxnDirection curated (PR #227)

2. aspartate transaminase, EC 2.6.1.1
   L-glutamate + oxaloacetate → 2-oxoglutarate + L-aspartate  (mitochondrion)
   Genes: AAT1
   Evidence: PMID 1482685
   KEGG R00355; MetaNetX MNXR96079

3. L-alanine transaminase, EC 2.6.1.2
   2-oxoglutarate + L-alanine ⇌ L-glutamate + pyruvate  (mitochondrion)
   Genes: ALT1
   KEGG R00258; MetaNetX MNXR95698

4. aspartate transaminase, EC 2.6.1.1
   2-oxoglutarate + L-aspartate ⇌ L-glutamate + oxaloacetate  (peroxisome)
   Genes: AAT2
   Evidence: PMID 9288922
   KEGG R00355; MetaNetX MNXR96079

5. Monoamide of a dicarboxylic acid amidohydrolase, EC 3.5.1.3
   H2O + 2-Oxoglutaramate ⇌ 2-oxoglutarate + ammonium  (cytoplasm)
   Genes: NIT3
   KEGG R03804; MetaNetX MNXR108439
   Note: added after new annotation (PR #142)

6. 4-aminobutyrate transaminase, EC 2.6.1.19
   2-oxoglutarate + gamma-aminobutyrate → L-glutamate + succinic semialdehyde  (cytoplasm)
   Genes: UGA1
   Evidence: PMID 10590462
   KEGG R01648; MetaNetX MNXR95186

7. aspartate transaminase, EC 2.6.1.1
   2-oxoglutarate + L-aspartate ⇌ L-glutamate + oxaloacetate  (cytoplasm)
   Genes: AAT2
   Evidence: PMID 1859361
   KEGG R00355; MetaNetX MNXR96079

8. glutamate decarboxylase, EC 4.1.1.15
   H+ + L-glutamate → CO2 + gamma-aminobutyrate  (cytoplasm)
   Genes: GAD1
   Evidence: PMID 11031268
   KEGG R00261; MetaNetX MNXR95942

9. glutamate dehydrogenase (NAD), EC 1.4.1.2
   H2O + L-glutamate + NAD → 2-oxoglutarate + ammonium + H+ + NADH  (cytoplasm)
   Genes: GDH2
   Evidence: PMID 14554197
   KEGG R00243; MetaNetX MNXR100085

10. glutamate dehydrogenase (NADP), EC 1.4.1.4
   2-oxoglutarate + ammonium + H+ + NADPH → H2O + L-glutamate + NADP(+)  (cytoplasm)
   Genes: GDH3 or GDH1
   KEGG R00248; MetaNetX MNXR100086

11. glutamine synthetase, EC 6.3.1.2
   ammonium + ATP + L-glutamate → ADP + H+ + L-glutamine + phosphate  (cytoplasm)
   Genes: GLN1
   Evidence: PMID 9611819
   KEGG R00253; MetaNetX MNXR100024

12. asparagine synthase (glutamine-hydrolysing), EC 6.3.5.4
   ATP + H2O + L-aspartate + L-glutamine → AMP + diphosphate + H+ + L-asparagine + L-glutamate  (cytoplasm)
   Genes: ASN2 or ASN1
   Evidence: PMID 9881155
   KEGG R00578; MetaNetX MNXR96059

13. L-asparaginase, EC 3.5.1.1
   H2O + L-asparagine → ammonium + L-aspartate  (cytoplasm)
   Genes: ASP1
   Evidence: PMID 8026756
   KEGG R00485; MetaNetX MNXR96056

14. L-Alanine:2-oxoglutarate aminotransferase, EC 2.6.1.2
   2-oxoglutarate + L-alanine ⇌ L-glutamate + pyruvate  (cytoplasm)
   Genes: ALT2
   KEGG R00258; MetaNetX MNXR95698
   Note: added after new annotation (PR #142)

15. glutamate synthase (NADH2), EC 1.4.1.14
   2-oxoglutarate + H+ + L-glutamine + NADH → 2 L-glutamate + NAD  (cytoplasm)
   Genes: GLT1
   Evidence: PMID 9657994
   KEGG R00093; MetaNetX MNXR100289

16. glutamine-fructose-6-phosphate transaminase, EC 2.6.1.16
   D-fructose 6-phosphate + L-glutamine → alpha-D-glucosamine 6-phosphate + L-glutamate  (cytoplasm)
   Genes: YMR084W or GFA1
   Evidence: PMID 2656689
   KEGG R00768; MetaNetX MNXR106675
   Note: alternative MetaNetX ID MNXR124393 (PR #220)

17. succinate-semialdehyde dehydrogenase (NADP), EC 1.2.1.16
   H2O + NADP(+) + succinic semialdehyde → 2 H+ + NADPH + succinate  (cytoplasm)
   Genes: UGA2
   Evidence: PMID 11031268
   KEGG R00714; MetaNetX MNXR104541